# Cardiolipin Biosynthesis CL(8:0/a-15:0/17:0/a-21:0) (SMP0359157)

Organism: Homo sapiens
Category: Metabolite Pathway / Metabolic

## Description
Cardiolipin (CL) is an important component of the inner mitochondrial membrane where it constitutes about 20% of the total lipid composition. It is essential for the optimal function of numerous enzymes that are involved in mitochondrial energy metabolism (Wikipedia). Cardiolipin biosynthesis occurs mainly in the mitochondria, but there also exists an alternative synthesis route for CDP-diacylglycerol that takes place in the endoplasmic reticulum. This second route may supplement this pathway. All membrane-localized enzymes are coloured dark green in the image. First, dihydroxyacetone phosphate (or glycerone phosphate) from glycolysis is used by the cytosolic enzyme glycerol-3-phosphate dehydrogenase [NAD(+)] to synthesize sn-glycerol 3-phosphate. Second, the mitochondrial outer membrane enzyme glycerol-3-phosphate acyltransferase esterifies an acyl-group to the sn-1 position of sn-glycerol 3-phosphate to form 1-acyl-sn-glycerol 3-phosphate (lysophosphatidic acid or LPA). Third, the enzyme 1-acyl-sn-glycerol-3-phosphate acyltransferase converts LPA into phosphatidic acid (PA or 1,2-diacyl-sn-glycerol 3-phosphate) by esterifying an acyl-group to the sn-2 position of the glycerol backbone. PA is then transferred to the inner mitochondrial membrane to continue cardiolipin synthesis. Fourth, magnesium-dependent phosphatidate cytidylyltransferase catalyzes the conversion of PA into CDP-diacylglycerol. Fifth, CDP-diacylglycerol--glycerol-3-phosphate 3-phosphatidyltransferase synthesizes phosphatidylglycerophosphate (PGP). Sixth, phosphatidylglycerophosphatase and protein-tyrosine phosphatase dephosphorylates PGP to form phosphatidylglycerol (PG). Last, cardiolipin synthase catalyzes the synthesis of cardiolipin by transferring a phosphatidyl group from a second CDP-diacylglycerol to PG. It requires a divalent metal cation cofactor.

## Reactions among these elements
1. Dihydroxyacetone phosphate + NADH => Glycerol 3-phosphate + NAD; catalyst: Glycerol-3-phosphate dehydrogenase [NAD(+)], cytoplasmic (GPD1)
2. Octanoyl-CoA + Glycerol 3-phosphate => Coenzyme A + LysoPA(8:0/0:0); catalyst: Glycerol-3-phosphate acyltransferase (GPAM)
3. LysoPA(8:0/0:0) + Anteisopentadecanoyl-CoA => Coenzyme A + PA(8:0/a-15:0); catalyst: 1-Acyl-sn-glycerol-3-phosphate acyltransferase epsilon

## Proteins
Glycerol-3-phosphate dehydrogenase [NAD(+)], cytoplasmic (GPD1, P21695); 1-Acyl-sn-glycerol-3-phosphate acyltransferase epsilon (AGPAT5, Q9NUQ2); Phosphatidate cytidylyltransferase 2 (CDS2, O95674); CDP-diacylglycerol--glycerol-3-phosphate 3-phosphatidyltransferase, mitochondrial (PGS1, Q32NB8); Phosphatidylglycerophosphatase and protein-tyrosine phosphatase 1 (PTPMT1, Q8WUK0); Cardiolipin synthase (CRLS1, Q9UJA2); Glycerol-3-phosphate acyltransferase

## Genes in the diagram
GPAM

## Metabolites
Anteisopentadecanoyl-CoA; Coenzyme A; Cytidine monophosphate; Cytidine triphosphate; Dihydroxyacetone phosphate; Glycerol 3-phosphate; Hydrogen Ion; LysoPA(8:0/0:0); NAD; NADH; Octanoyl-CoA; PA(8:0/a-15:0); PG(16:0/16:0); Phosphate; Pyrophosphate; Water

## References
PMID 16678169, PMID 21173190, PMID 22409430, PMID 18238778, PMID 16460752, PMID 24549054, PMID 7772607, PMID 14702039, PMID 17974005